Organism: Saccharomyces cerevisiae
Category: Metabolite Pathway / Metabolic

## Description
The biosynthesis of cardiolipin (CL) begins in the endoplasmic reticulum. Glycerone phosphate interacts with an NADPH resulting in the release of NADP and glycerol 3-phosphate. Glycerol 3-phosphate reacts with glycerol-3-phosphate O-acyltransferase resulting in the release of 1-acyl-sn-glycerol 3-phosphate (lysophosphatidic acid or LysoPA). The resulting compound reacts with an acyl-CoA via lysophosphatidate acyltransferase, resulting in the release of a phosphatidic acid (PA or 1,2-diacyl-sn-glycerol 3-phosphate). Phosphatidic acid is transported to the mitochondrial outer membrane. Once in, it gets transported into the mitochondrial inner membrane. The phosphatidic acid reacts with cytidine triphosphate through a phosphatidate cytidyltransferase resulting in the release of a CDP-diacylglycerol (CDP-DG). The resulting compound reacts with a glycerol 3-phosphate through a CDP-diacylglycerol-glycerol-3-phosphate 3-phosphatidyltransferase resulting in the release of cytidine monophosphate and phosphatidylglycerophosphate (PGP). PGP reacts with phosphatidylglycerophosphatase GEP4 resulting in the release of phosphatidylglycerol (PG). PG reacts with a CDP-DG through a cardiolipin synthase resulting in the release of CL and cytidine monophosphate. Cardiolipin remodelling begins with the removal of an acyl chain to form 1-monolysocardiolipin (1-MLCL) via the lipase Cld1p. This is followed by the enzyme Taz1p transferring an acyl chain from a phospholipid (e.g. phosphatidylcholine) to reform cardiolipin.

## Proteins
Glycerol-3-phosphate O-acyltransferase 2 (GPT2, P36148); Glycerol-3-phosphate O-acyltransferase 1 (SCT1, P32784); acyl-CoA:lyso-phospholipid acyltransferase (ALE1, Q08548); Probable 1-acyl-sn-glycerol-3-phosphate acyltransferase (SLC1, P33333); Lipase 4 (TGL4, P36165); Lysophosphatidic acid:oleoyl-CoA acyltransferase 1 (LOA1, Q06508); Lipase 5 (TGL5, Q12043); CDP-diacylglycerol--glycerol-3-phosphate 3-phosphatidyltransferase (PGS1, P25578); Phosphatidate cytidylyltransferase, mitochondrial (TAM41, P53230); Phosphatidylglycerophosphatase GEP4, mitochondrial (GEP4, P38812); Protein UPS1, mitochondrial (UPS1, Q05776); Mitochondrial distribution and morphology protein 34 (MDM34, P53083); Phosphatidate cytidylyltransferase (CDS1, P38221); Mitochondrial distribution and morphology protein 35 (MDM35, O60200); Maintenance of mitochondrial morphology protein 1 (MMM1, P41800); Mitochondrial distribution and morphology protein 10 (MDM10, P18409); Mitochondrial distribution and morphology protein 12 (MDM12, Q92328); Cardiolipin synthase (CMP-forming) (CRD1, Q07560); lipase Cldp1 (CENPK1137D_3078, N1P9W4); transacylase Taz1p (CENPK1137D_1833, N1NWI7)

## Metabolites
(2E)-Hexadecenoyl-CoA; 1-MLCL(0:0/12:0/14:0/20:0); 1-palmitoylglycerol 3-phosphate; 2-MLCL(12:0/14:0/20:0/0:0); CDP-DG(12:0/14:0); CDP-DG(20:0/24:0); CL(12:0/14:0/20:0/24:0); Coenzyme A; Cytidine monophosphate; Cytidine triphosphate; Glycerol 3-phosphate; Glycerone phosphate; Hydrogen Ion; NADP; NADPH; PA(12:0/14:0); PG(16:0/16:0); PGP(16:0/16:0); Palmityl-CoA; Phosphate; Pyrophosphate; Water

## Reactions
1. Hydrogen Ion + Glycerone phosphate + NADPH => NADP + Glycerol 3-phosphate
2. (2E)-Hexadecenoyl-CoA + Glycerol 3-phosphate => Coenzyme A + 1-palmitoylglycerol 3-phosphate; catalyst: Glycerol-3-phosphate O-acyltransferase (GPT2, SCT1)
3. Palmityl-CoA + 1-palmitoylglycerol 3-phosphate => Coenzyme A + PA(12:0/14:0); catalyst: oleoyl-CoA: lysophosphatidate acyltransferase (LOA1, ALE1, TGL4, SLC1, TGL5)
4. Transport: PA(12:0/14:0) [Mitochondrial Outer Membrane] => PA(12:0/14:0) [Inner Membrane]; transporter: Ups1/Mdm35p heterodimer (UPS1, MDM35)
5. Transport: PA(12:0/14:0) [Endoplasmic Reticulum] => PA(12:0/14:0) [Mitochondrial Outer Membrane]; transporter: ERMES COMPLEX (MMM1, MDM12, MDM10, MDM34)
6. Cytidine triphosphate + Hydrogen Ion + PA(12:0/14:0) => CDP-DG(12:0/14:0) + Pyrophosphate; catalyst: Phosphatidate cytidylyltransferase (CDS1, TAM41); EC 2.7.7.41
7. CDP-DG(12:0/14:0) + Glycerol 3-phosphate => Cytidine monophosphate + PGP(16:0/16:0) + Hydrogen Ion; catalyst: CDP-diacylglycerol--glycerol-3-phosphate 3-phosphatidyltransferase (PGS1); EC 2.7.8.5
8. Water + PGP(16:0/16:0) => PG(16:0/16:0) + Phosphate; catalyst: Phosphatidylglycerophosphatase GEP4, mitochondrial (GEP4); EC 3.1.3.27
9. PG(16:0/16:0) + CDP-DG(20:0/24:0) => Cytidine monophosphate + Hydrogen Ion + CL(12:0/14:0/20:0/24:0); catalyst: Cardiolipin synthase (CMP-forming) (CRD1); EC 2.7.8.41
10. CL(12:0/14:0/20:0/24:0) => CL(12:0/14:0/20:0/24:0) (the change is not specified)
11. CL(12:0/14:0/20:0/24:0) => 1-MLCL(0:0/12:0/14:0/20:0); catalyst: lipase Cldp1 (CENPK1137D_3078)
12. 1-MLCL(0:0/12:0/14:0/20:0) => 2-MLCL(12:0/14:0/20:0/0:0)
13. 2-MLCL(12:0/14:0/20:0/0:0) => 2-MLCL(12:0/14:0/20:0/0:0) (the change is not specified)
14. 2-MLCL(12:0/14:0/20:0/0:0) => CL(12:0/14:0/20:0/24:0); catalyst: transacylase Taz1p (CENPK1137D_1833)

## References
PMID 8196651, PMID 7961476, PMID 15210723, PMID 7476212, PMID 8789261, PMID 9169874, PMID 11544256, PMID 8196765, PMID 24374639, PMID 7608137, PMID 1332308, PMID 8972579, PMID 8203164

Pathway: Cardiolipin Biosynthesis CL(12:0/14:0/20:0/24:0) (SMP0005512, PW006310)